AGORA2 Klebsiella pneumoniae UHKPC26: Sulfur metabolism
Organism: Klebsiella pneumoniae UHKPC26
11 reactions and 25 genes.
Reactions are grouped by the subsystem they have in other AGORA2 strains.

reaction | equation | compartment | EC | gene rule | PMID
S-Alkyl-L-cysteine S-oxide alkyl-sulfenate-lyase | S-Alkyl-L-cysteine S-oxide <=> 2-aminoacrylic acid + Alkyl sulfenate | cytoplasm | - | HK34_RS05030 or WP_002882943.1 or WP_004150915.1 or WP_004149836.1 | -
thiol-containing-reductant:hydroperoxide oxidoreductase | 2 Aryl thiol + Hydroperoxide <=> H2O + alcohol + Oxidized thiol-containing reductant (R-S-S-R) | cytoplasm | - | WP_002913805.1 or WP_002890386.1 or WP_002906030.1 | -
2-mercaptoethanesulfonate,acetoacetate:NADP+ oxidoreductase | Acetoacetate + Coenzyme M + NADP+ <=> CO2 + NADPH + 2-(2-Oxopropylthio)ethanesulfonate | cytoplasm | - | WP_002898019.1 | -
S-Methyl-3-phospho-1-thio-D-glycerate phosphohydrolase | H2O + S-Methyl-3-phospho-1-thio-D-glycerate <=> H+ + S-Methyl-1-thio-D-glycerate + phosphate | cytoplasm | - | WP_002920257.1 or HK34_RS24460 | -
Sulfate adenyltransferase | ATP + GTP + H2O + sulfate => 5-adenylyl sulfate(2-) + GDP + phosphate + Diphosphate | cytoplasm | 2.7.7.4 | (WP_002915160.1 or HK34_RS19940) and HK34_RS19945 | -
Taurine dioxygenase | 2-Oxoglutarate + O2 + Taurine => Aminoacetaldehyde + CO2 + H+ + Sulfite + Succinate | cytoplasm | 1.14.11.17 | HK34_RS06980 | -
sulfite reductase (NADPH2) | 5 H+ + 3 NADPH + Sulfite => 3 H2O + Hydrogen sulfide + 3 NADP+ | cytoplasm | 1.8.1.2 | 1284816.3.1352_14.peg or 1284816.3.1353_15.peg | -
Thiosulfate Sulfurtransferase | hydrogen cyanide + thiosulfate(2-) <=> H+ + Sulfite + thiocyanate | cytoplasm | 2.8.1.1 | HK34_RS24285 | -
FMN-dependent monooxygenase taurine | Reduced FMN + O2 + Taurine => Aminoacetaldehyde + FMN + H2O + H+ + Sulfite | cytoplasm | - | HK34_RS24715 or WP_002898293.1 or WP_004151832.1 or HK34_RS14130 or WP_002915347.1 or HK34_RS19755 | -
AMP,sulfite:thioredoxin-disulfide oxidoreductase(adenosine-5-phosphosulfate-forming) | H2O + Phosphoadenosine phosphosulfate + Reduced thioredoxin => AMP + 2 H+ + phosphate + Sulfite + Oxidized thioredoxin | cytoplasm | 1.8.4.10 | unknown gene and HK34_RS19925 | -
Thioredoxin reductase (EC 1.8.1.9) | H+ + NADPH + Oxidized thioredoxin <=> NADP+ + Reduced thioredoxin | cytoplasm | 1.8.1.9 | HK34_RS11275 | -